EMBL GEMs Prevotella intermedia ATCC 25611 DSM 20706: Cysteine Metabolism
Organism: Prevotella intermedia ATCC 25611 DSM 20706
7 reactions and 9 genes.
The model file names no subsystems; reactions are grouped by the subsystem or pathway that their identifiers have in BiGG, VMH, KEGG or MetaCyc, so a group may be only a fragment of its pathway.

- Cys-Gly + H2O => L-Cysteine + Glycine in the cytosol. Alanyl aminopeptidase (cys-gly) (EC 3.4.13.18), encoded by BWX39_RS03305 or BWX39_RS10460.
- L-Cysteine + H2O => Hydrogen sulfide + Ammonium + Pyruvate in the cytosol. Cysteine Desulfhydrase (EC 4.4.1.8), encoded by BWX39_RS06555.
- ATP + GTP + H2O + Sulfate => Adenosine 5'-phosphosulfate + GDP + Phosphate + Diphosphate in the cytosol. Sulfate adenyltransferase (EC 2.7.7.4), encoded by tuf.
- Adenosine 5'-phosphosulfate + ATP => ADP + H+ + 3'-Phosphoadenylyl sulfate in the cytosol. Adenylyl-sulfate kinase (EC 2.7.1.25), encoded by BWX39_RS04255.
- 3'-Phosphoadenylyl sulfate + Reduced thioredoxin => 2 H+ + Adenosine 3',5'-bisphosphate + Sulfite + Oxidized thioredoxin in the cytosol. Phosphoadenylyl-sulfate reductase (thioredoxin) (EC 1.8.4.8), encoded by trxA.
- H2O + Adenosine 3',5'-bisphosphate => AMP + Phosphate in the cytosol. 3',5'-bisphosphate nucleotidase (EC 3.1.3.7), encoded by surE.
- Acetyl-CoA + L-Serine <=> O-Acetyl-L-serine + CoA in the cytosol. Serine O-acetyltransferase (EC 2.3.1.30), encoded by BWX39_RS00565 or BWX39_RS05800.